C_beijerinckii_13821 (DriesClose/Validation-PaRMMoSaHN): sucrose biosynthesis II
Organism: an organism or community that the file does not name
20 reactions and 12 genes.

- Ribose 1-phosphate ⇌ ribose-5-phosphate in the cytosol. D-Ribose 1,5-phosphomutase (EC 5.4.2.7, 2.7.5.6), encoded by EGBHEG_16090 or EGBHEG_18405. MetaNetX MNXR106810.
- beta-D-Glucose + ATP → H+ + ADP + beta-D-Glucose 6-phosphate in the cytosol. ATP:beta-D-glucose 6-phosphotransferase (EC 2.7.1.1, 2.7.1.2), encoded by EGBHEG_06615. KEGG R01600; MetaNetX MNXR107081.
- D-glucose-6-phosphate ⇌ beta-D-Glucose 6-phosphate in the cytosol. alpha-D-Glucose 6-phosphate ketol-isomerase (EC 5.3.1.9), encoded by EGBHEG_08375 or EGBHEG_23370.
- beta-D-Glucose 6-phosphate ⇌ D-fructose-6-phosphate in the cytosol. beta-D-Glucose 6-phosphate ketol-isomerase (EC 5.3.1.9), encoded by EGBHEG_08375 or EGBHEG_23370.
- D-glucose-6-phosphate ⇌ D-fructose-6-phosphate in the cytosol. D-glucose-6-phosphate aldose-ketose-isomerase (EC 5.3.1.9), encoded by EGBHEG_08375 or EGBHEG_23370. KEGG R00771; MetaNetX MNXR106678.
- Glucose-1-phosphate ⇌ beta-D-Glucose 6-phosphate in the cytosol. alpha-D-glucose 1,6-phosphomutase (EC 5.4.2.2, 2.7.5.1), encoded by EGBHEG_18405.
- alpha-D-Hexose 1-phosphate ⇌ alpha-D-Hexose 6-phosphate in the cytosol. alpha-D-Hexose 1-phosphate 1,6-phosphomutase (EC 5.4.2.2, 2.7.5.1), encoded by EGBHEG_18405. KEGG R03319; MetaNetX MNXR108091.
- Phosphate + Starch → Glucose-1-phosphate + Amylose in the cytosol. 1,4-alpha-D-Glucan:orthophosphate alpha-D-glucosyltransferase (EC 2.4.1.1), encoded by EGBHEG_17875 or EGBHEG_22350 or EGBHEG_23735.
- UTP + Glucose-1-phosphate ⇌ PPi + UDP-glucose in the cytosol. UTP:alpha-D-glucose-1-phosphate uridylyltransferase (EC 2.7.7.64, 2.7.7.9), encoded by EGBHEG_08060 or EGBHEG_22175. MetaNetX MNXR100022.
- Glucose-1-phosphate ⇌ D-glucose-6-phosphate in the cytosol. alpha-D-Glucose 1-phosphate 1,6-phosphomutase (EC 5.4.2.2, 2.7.5.1), encoded by EGBHEG_18405. KEGG R08639; MetaNetX MNXR102548.
- Phosphate + branching glycogen ⇌ Glucose-1-phosphate + glycogen(n-1)branch in the cytosol. glycogen phosphorylase (EC 2.4.1.1), encoded by EGBHEG_17875 or EGBHEG_22350 or EGBHEG_23735.
- Maltose + Amylotriose ⇌ D-Glucose + Maltotetraose in the cytosol. Amylomaltase (maltotriose) (EC 2.4.1.25, 2.4.1.3), encoded by EGBHEG_17870 or EGBHEG_23905. MetaNetX MNXR95800.
- D-Glucose + ATP → H+ + ADP + D-glucose-6-phosphate in the cytosol. ATP:D-glucose 6-phosphotransferase (EC 2.7.1.1, 2.7.1.2), encoded by EGBHEG_06615. KEGG R00299; MetaNetX MNXR100612.
- Maltose + Maltotetraose ⇌ D-Glucose + Maltopentaose in the cytosol. Amylomaltase (maltotetraose) (EC 2.4.1.25, 2.4.1.3), encoded by EGBHEG_17870 or EGBHEG_23905. MetaNetX MNXR95801.
- Maltose + Maltopentaose ⇌ D-Glucose + Maltohexaose in the cytosol. Amylomaltase (maltopentaose) (EC 2.4.1.25, 2.4.1.3), encoded by EGBHEG_17870 or EGBHEG_23905. MetaNetX MNXR95802.
- Maltose + Maltohexaose ⇌ D-Glucose + Maltoheptaose in the cytosol. Amylomaltase (maltohexaose) (EC 2.4.1.25, 2.4.1.3), encoded by EGBHEG_17870 or EGBHEG_23905. MetaNetX MNXR95803.
- Ribose 1-phosphate ⇌ alpha-D-Ribose 5-phosphate in the cytosol. D-Ribose 1,5-phosphomutase (EC 5.4.2.7, 2.7.5.6), encoded by EGBHEG_16090 or EGBHEG_18405.
- ATP + ALPHA-D-GLUCOSE → H+ + ADP + 6-O-phosphonato-alpha-D-glucopyranose in the cytosol. ATP:alpha-D-glucose 6-phosphotransferase (EC 2.7.1.1, 2.7.1.2), encoded by EGBHEG_06615.
- 6-O-phosphonato-alpha-D-glucopyranose ⇌ 6-O-phosphonato-beta-D-fructofuranose in the cytosol. alpha-D-Glucose 6-phosphate ketol-isomerase (EC 5.3.1.9), encoded by EGBHEG_08375 or EGBHEG_23370.
- Phosphate + Dextrin → Glucose-1-phosphate + Amylose in the cytosol. R06185 (EC 2.4.1.1), encoded by EGBHEG_17875 or EGBHEG_22350 or EGBHEG_23735.

Genes: EGBHEG_08060, EGBHEG_22175, EGBHEG_06615, EGBHEG_08375, EGBHEG_23370, EGBHEG_18405, EGBHEG_16090, EGBHEG_17875, EGBHEG_22350, EGBHEG_23735, EGBHEG_17870, EGBHEG_23905